Pathway: Biosynthesis of secondary metabolites - Bdellovibrio bacteriovorus 109J (part 1 of 2)
KEGG pathway bbac01110
Organism: Bdellovibrio bacteriovorus 109J (Prokaryotes > Bacteria > Bdellovibrionota > Bdellovibrio)
Genes are placed on KEGG's reference pathway by orthology. The organism may not use every step.
Class: Pathway map

## Lycopene biosynthesis, geranylgeranyl-PP => lycopene (module M00097, complete in this genome)
1. Geranylgeranyl diphosphate <=> Prephytoene diphosphate. 2 Geranylgeranyl diphosphate <=> Diphosphate + Prephytoene diphosphate (R02065, EC 2.5.1.32). Catalysed by 15-cis-phytoene synthase: EP01_04735.
2. Prephytoene diphosphate <=> 15-cis-Phytoene. Prephytoene diphosphate <=> Diphosphate + 15-cis-Phytoene (R04218, EC 2.5.1.32). Catalysed by 15-cis-phytoene synthase: EP01_04735.
3. 15-cis-Phytoene <=> 15,9'-dicis-Phytofluene. Reaction R09653. No gene is listed for this step.
4. 15,9'-dicis-Phytofluene <=> 9,15,9'-tricis-zeta-Carotene. Reaction R09654. No gene is listed for this step.
5. 9,15,9'-tricis-zeta-Carotene <=> 9,9'-dicis-zeta-Carotene. Reaction R09655. No gene is listed for this step.
6. 9,9'-dicis-zeta-Carotene <=> 7,9,9'-tricis-Neurosporene. Reaction R09656. No gene is listed for this step.
7. 7,9,9'-tricis-Neurosporene <=> 7,9,7',9'-tetracis-Lycopene. Reaction R09658. No gene is listed for this step.
8. 7,9,7',9'-tetracis-Lycopene <=> Lycopene. Reaction R07512. No gene is listed for this step.
9. From the product of step 2: 15-cis-Phytoene <=> all-trans-Phytofluene. 15-cis-Phytoene + Acceptor <=> all-trans-Phytofluene + Reduced acceptor (R09692, EC 1.3.99.28, 1.3.99.29, 1.3.99.31). Catalysed by phytoene desaturase: EP01_04730.
10. all-trans-Phytofluene <=> all-trans-zeta-Carotene. all-trans-Phytofluene + Acceptor <=> all-trans-zeta-Carotene + Reduced acceptor (R04787, EC 1.3.99.28, 1.3.99.29, 1.3.99.31). Catalysed by phytoene desaturase: EP01_04730.
11. all-trans-zeta-Carotene <=> all-trans-Neurosporene. all-trans-zeta-Carotene + Reduced acceptor + Oxygen <=> all-trans-Neurosporene + 2 H2O + Acceptor (R04798, EC 1.3.99.26, 1.3.99.28, 1.3.99.31). Catalysed by phytoene desaturase: EP01_04730.
12. all-trans-Neurosporene <=> Lycopene. all-trans-Neurosporene + Reduced acceptor + Oxygen <=> Lycopene + Acceptor + 2 H2O (R04800, EC 1.3.99.26, 1.3.99.31). Catalysed by phytoene desaturase: EP01_04730.

## Aerobactin biosynthesis, lysine => aerobactin (module M00918, complete in this genome)
1. L-Lysine <=> N6-Hydroxy-L-lysine. L-Lysine + Oxygen + NADPH + H+ <=> N6-Hydroxy-L-lysine + NADP+ + H2O (R00448, EC 1.14.13.59). Catalysed by lysine N6-hydroxylase: EP01_04085.
2. N6-Hydroxy-L-lysine <=> N6-Acetyl-N6-hydroxy-L-lysine. Acetyl-CoA + N6-Hydroxy-L-lysine <=> CoA + N6-Acetyl-N6-hydroxy-L-lysine (R03168, EC 2.3.1.102). Catalysed by acetyl CoA:N6-hydroxylysine acetyl transferase: EP01_04095.
3. N6-Acetyl-N6-hydroxy-L-lysine + Citrate <=> N2-Citryl-N6-acetyl-N6-hydroxy-L-lysine. Citrate + N6-Acetyl-N6-hydroxy-L-lysine + ATP <=> N2-Citryl-N6-acetyl-N6-hydroxy-L-lysine + AMP + Diphosphate (R10090, EC 6.3.2.38). Catalysed by N2-citryl-N6-acetyl-N6-hydroxylysine synthase: EP01_04100.
4. N2-Citryl-N6-acetyl-N6-hydroxy-L-lysine <=> Aerobactin. N2-Citryl-N6-acetyl-N6-hydroxy-L-lysine + N6-Acetyl-N6-hydroxy-L-lysine + ATP <=> Aerobactin + AMP + Diphosphate (R10091, EC 6.3.2.39). Catalysed by aerobactin synthase: EP01_04090.

## C10-C20 isoprenoid biosynthesis, bacteria (module M00364, complete in this genome)
1. Dimethylallyl diphosphate + Isopentenyl diphosphate <=> Geranyl diphosphate. Dimethylallyl diphosphate + Isopentenyl diphosphate <=> Diphosphate + Geranyl diphosphate (R01658, EC 2.5.1.1). Catalysed by geranylgeranyl diphosphate synthase, type II: EP01_12960.
2. Geranyl diphosphate + Isopentenyl diphosphate <=> trans,trans-Farnesyl diphosphate. Geranyl diphosphate + Isopentenyl diphosphate <=> Diphosphate + trans,trans-Farnesyl diphosphate (R02003, EC 2.5.1.10). Catalysed by geranylgeranyl diphosphate synthase, type II: EP01_12960.
3. trans,trans-Farnesyl diphosphate + Isopentenyl diphosphate <=> Geranylgeranyl diphosphate. trans,trans-Farnesyl diphosphate + Isopentenyl diphosphate <=> Diphosphate + Geranylgeranyl diphosphate (R02061, EC 2.5.1.29). Catalysed by geranylgeranyl diphosphate synthase, type II: EP01_12960.

## Cysteine biosynthesis, serine => cysteine (module M00021, complete in this genome)
1. L-Serine <=> O-Acetyl-L-serine. L-Serine + Acetyl-CoA <=> O-Acetyl-L-serine + CoA (R00586, EC 2.3.1.30). Catalysed by serine O-acetyltransferase: EP01_00885.
2. O-Acetyl-L-serine + Hydrogen sulfide <=> L-Cysteine. O-Acetyl-L-serine + Hydrogen sulfide <=> L-Cysteine + Acetate (R00897, EC 2.5.1.47). Catalysed by cysteine synthase: EP01_04660, EP01_04825.

## Heme biosynthesis, plants and bacteria, glutamate => heme (module M00121, partly present)
1. L-Glutamate <=> L-Glutamyl-tRNA(Glu). tRNA(Glu) + L-Glutamate + ATP <=> L-Glutamyl-tRNA(Glu) + Diphosphate + AMP (R05578, EC 6.1.1.17, 6.1.1.24). Catalysed by glutamyl-tRNA synthetase: EP01_07860.
2. L-Glutamyl-tRNA(Glu) <=> (S)-4-Amino-5-oxopentanoate. L-Glutamyl-tRNA(Glu) + NADPH + H+ <=> (S)-4-Amino-5-oxopentanoate + tRNA(Glu) + NADP+ (R04109, EC 1.2.1.70). Catalysed by glutamyl-tRNA reductase: EP01_02415.
3. (S)-4-Amino-5-oxopentanoate <=> 5-Aminolevulinate. 5-Aminolevulinate <=> (S)-4-Amino-5-oxopentanoate (R02272, EC 5.4.3.8). Catalysed by glutamate-1-semialdehyde 2,1-aminomutase: EP01_02425.
4. 5-Aminolevulinate <=> Porphobilinogen. 2 5-Aminolevulinate <=> Porphobilinogen + 2 H2O (R00036, EC 4.2.1.24). Catalysed by porphobilinogen synthase: EP01_02410.
5. Porphobilinogen <=> Hydroxymethylbilane. 4 Porphobilinogen + H2O <=> Hydroxymethylbilane + 4 Ammonia (R00084, EC 2.5.1.61). Catalysed by hydroxymethylbilane synthase: EP01_02420.
6. Hydroxymethylbilane <=> Uroporphyrinogen III. Reaction R03165. No gene is listed for this step.
7. Uroporphyrinogen III <=> Coproporphyrinogen III. Uroporphyrinogen III <=> Coproporphyrinogen III + 4 CO2 (R03197, EC 4.1.1.37). Catalysed by uroporphyrinogen decarboxylase: EP01_02440.
8. Coproporphyrinogen III <=> Protoporphyrinogen IX. Coproporphyrinogen III + 2 S-Adenosyl-L-methionine <=> Protoporphyrinogen IX + 2 CO2 + 2 L-Methionine + 2 5'-Deoxyadenosine (R06895, EC 1.3.98.3). Catalysed by oxygen-independent coproporphyrinogen III oxidase: EP01_02445.
9. Protoporphyrinogen IX <=> Protoporphyrin. Protoporphyrinogen IX + 3 Oxygen <=> Protoporphyrin + 3 Hydrogen peroxide (R03222, EC 1.3.3.4). Catalysed by protoporphyrinogen/coproporphyrinogen III oxidase: EP01_02450. Alternatively: Protoporphyrinogen IX + 3 Quinone <=> Protoporphyrin + 3 Hydroquinone (R09489, EC 1.3.5.3). Catalysed by menaquinone-dependent protoporphyrinogen oxidase: EP01_10585.
10. Protoporphyrin <=> Heme. Protoporphyrin + Fe2+ <=> Heme + 2 H+ (R00310, EC 4.98.1.1). Catalysed by protoporphyrin/coproporphyrin ferrochelatase: EP01_02455.

## Riboflavin biosynthesis, plants and bacteria, GTP => riboflavin/FMN/FAD (module M00125, partly present)
1. GTP <=> 2,5-Diamino-6-(5-phospho-D-ribosylamino)pyrimidin-4(3H)-one. GTP + 4 H2O <=> Formate + 2,5-Diamino-6-(5-phospho-D-ribosylamino)pyrimidin-4(3H)-one + 2 Orthophosphate (R00425, EC 3.5.4.25). Catalysed by 3,4-dihydroxy 2-butanone 4-phosphate synthase / GTP cyclohydrolase II: EP01_00525.
2. 2,5-Diamino-6-(5-phospho-D-ribosylamino)pyrimidin-4(3H)-one <=> 5-Amino-6-(5'-phosphoribosylamino)uracil. 2,5-Diamino-6-(5-phospho-D-ribosylamino)pyrimidin-4(3H)-one + H2O <=> 5-Amino-6-(5'-phosphoribosylamino)uracil + Ammonia (R03459, EC 3.5.4.26). Catalysed by diaminohydroxyphosphoribosylaminopyrimidine deaminase / 5-amino-6-(5-phosphoribosylamino)uracil reductase: EP01_02905.
3. 5-Amino-6-(5'-phosphoribosylamino)uracil <=> 5-Amino-6-(5'-phospho-D-ribitylamino)uracil. 5-Amino-6-(5'-phospho-D-ribitylamino)uracil + NADP+ <=> 5-Amino-6-(5'-phosphoribosylamino)uracil + NADPH + H+ (R03458, EC 1.1.1.193). Catalysed by diaminohydroxyphosphoribosylaminopyrimidine deaminase / 5-amino-6-(5-phosphoribosylamino)uracil reductase: EP01_02905.
4. 5-Amino-6-(5'-phospho-D-ribitylamino)uracil <=> 5-Amino-6-(1-D-ribitylamino)uracil. Reaction R07280. No gene is listed for this step.
5. New starting compound: D-Ribulose 5-phosphate <=> L-3,4-Dihydroxybutan-2-one 4-phosphate. D-Ribulose 5-phosphate <=> L-3,4-Dihydroxybutan-2-one 4-phosphate + Formate (R07281, EC 4.1.99.12). Catalysed by 3,4-dihydroxy 2-butanone 4-phosphate synthase / GTP cyclohydrolase II: EP01_00525.
6. 5-Amino-6-(1-D-ribitylamino)uracil + L-3,4-Dihydroxybutan-2-one 4-phosphate <=> 6,7-Dimethyl-8-(D-ribityl)lumazine. 5-Amino-6-(1-D-ribitylamino)uracil + L-3,4-Dihydroxybutan-2-one 4-phosphate <=> 6,7-Dimethyl-8-(D-ribityl)lumazine + 2 H2O + Orthophosphate (R04457, EC 2.5.1.78). Catalysed by 6,7-dimethyl-8-ribityllumazine synthase: EP01_00520.
7. 6,7-Dimethyl-8-(D-ribityl)lumazine <=> Riboflavin. 2 6,7-Dimethyl-8-(D-ribityl)lumazine <=> Riboflavin + 5-Amino-6-(1-D-ribitylamino)uracil (R00066, EC 2.5.1.9). Catalysed by riboflavin synthase: EP01_00530.
8. Riboflavin <=> FMN. ATP + Riboflavin <=> ADP + FMN (R00549, EC 2.7.1.26). Catalysed by riboflavin kinase / FMN adenylyltransferase: EP01_03760.
9. FMN <=> FAD. ATP + FMN <=> Diphosphate + FAD (R00161, EC 2.7.7.2). Catalysed by riboflavin kinase / FMN adenylyltransferase: EP01_03760.

## Menaquinone biosynthesis, chorismate (+ polyprenyl-PP) => menaquinol (module M00116, partly present)
1. Chorismate <=> Isochorismate (R01717, EC 5.4.4.2). Catalysed by menaquinone-specific isochorismate synthase: EP01_02590.
2. Isochorismate <=> 2-Succinyl-5-enolpyruvyl-6-hydroxy-3-cyclohexene-1-carboxylate. Isochorismate + 2-Oxoglutarate <=> 2-Succinyl-5-enolpyruvyl-6-hydroxy-3-cyclohexene-1-carboxylate + CO2 (R08165, EC 2.2.1.9). Catalysed by 2-succinyl-5-enolpyruvyl-6-hydroxy-3-cyclohexene-1-carboxylate synthase: EP01_02585.
3. 2-Succinyl-5-enolpyruvyl-6-hydroxy-3-cyclohexene-1-carboxylate <=> (1R,6R)-6-Hydroxy-2-succinylcyclohexa-2,4-diene-1-carboxylate. 2-Succinyl-5-enolpyruvyl-6-hydroxy-3-cyclohexene-1-carboxylate <=> (1R,6R)-6-Hydroxy-2-succinylcyclohexa-2,4-diene-1-carboxylate + Pyruvate (R08166, EC 4.2.99.20). Catalysed by 2-succinyl-6-hydroxy-2,4-cyclohexadiene-1-carboxylate synthase: EP01_02580.
4. (1R,6R)-6-Hydroxy-2-succinylcyclohexa-2,4-diene-1-carboxylate <=> 2-Succinylbenzoate. 2-Succinylbenzoate + H2O <=> (1R,6R)-6-Hydroxy-2-succinylcyclohexa-2,4-diene-1-carboxylate (R04031, EC 4.2.1.113). Catalysed by o-succinylbenzoate synthase: EP01_17085.
5. 2-Succinylbenzoate <=> 2-Succinylbenzoyl-CoA. ATP + 2-Succinylbenzoate + CoA <=> AMP + Diphosphate + 2-Succinylbenzoyl-CoA (R04030, EC 6.2.1.26). Catalysed by o-succinylbenzoate---CoA ligase: EP01_17090.
6. 2-Succinylbenzoyl-CoA <=> 1,4-Dihydroxy-2-naphthoyl-CoA. 2-Succinylbenzoyl-CoA <=> 1,4-Dihydroxy-2-naphthoyl-CoA + H2O (R07263, EC 4.1.3.36). Catalysed by naphthoate synthase: EP01_02630.
7. 1,4-Dihydroxy-2-naphthoyl-CoA <=> 1,4-Dihydroxy-2-naphthoate. Reaction R07262. No gene is listed for this step.
8. 1,4-Dihydroxy-2-naphthoate + all-trans-Polyprenyl diphosphate <=> Demethylmenaquinol. all-trans-Polyprenyl diphosphate + 1,4-Dihydroxy-2-naphthoate <=> Demethylmenaquinol + Diphosphate + CO2 (R10757, EC 2.5.1.74). Catalysed by 1,4-dihydroxy-2-naphthoate polyprenyltransferase: EP01_17080, EP01_17130.
9. Demethylmenaquinol <=> Menaquinol. Demethylmenaquinol + S-Adenosyl-L-methionine <=> Menaquinol + S-Adenosyl-L-homocysteine (R09736, EC 2.1.1.163). Catalysed by demethylmenaquinone methyltransferase / 2-methoxy-6-polyprenyl-1,4-benzoquinol methylase: EP01_02600.

## Lysine biosynthesis, DAP aminotransferase pathway, aspartate => lysine (module M00527, partly present)
1. L-Aspartate <=> 4-Phospho-L-aspartate. ATP + L-Aspartate <=> ADP + 4-Phospho-L-aspartate (R00480, EC 2.7.2.4). Catalysed by aspartate kinase: EP01_12670, EP01_16990.
2. 4-Phospho-L-aspartate <=> L-Aspartate 4-semialdehyde. L-Aspartate 4-semialdehyde + Orthophosphate + NADP+ <=> 4-Phospho-L-aspartate + NADPH + H+ (R02291, EC 1.2.1.11). Catalysed by aspartate-semialdehyde dehydrogenase: EP01_14320.
3. L-Aspartate 4-semialdehyde <=> (2S,4S)-4-Hydroxy-2,3,4,5-tetrahydrodipicolinate. L-Aspartate 4-semialdehyde + Pyruvate <=> (2S,4S)-4-Hydroxy-2,3,4,5-tetrahydrodipicolinate + H2O (R10147, EC 4.3.3.7). Catalysed by 4-hydroxy-tetrahydrodipicolinate synthase: EP01_12255.
4. (2S,4S)-4-Hydroxy-2,3,4,5-tetrahydrodipicolinate <=> 2,3,4,5-Tetrahydrodipicolinate. 2,3,4,5-Tetrahydrodipicolinate + NAD+ + H2O <=> (2S,4S)-4-Hydroxy-2,3,4,5-tetrahydrodipicolinate + NADH + H+ (R04198, EC 1.17.1.8). Catalysed by 4-hydroxy-tetrahydrodipicolinate reductase: EP01_12260. Alternatively: 2,3,4,5-Tetrahydrodipicolinate + NADP+ + H2O <=> (2S,4S)-4-Hydroxy-2,3,4,5-tetrahydrodipicolinate + NADPH + H+ (R04199, EC 1.17.1.8). Catalysed by 4-hydroxy-tetrahydrodipicolinate reductase: EP01_12260.
5. 2,3,4,5-Tetrahydrodipicolinate <=> LL-2,6-Diaminoheptanedioate. Reaction R07613. No gene is listed for this step.
6. LL-2,6-Diaminoheptanedioate <=> meso-2,6-Diaminoheptanedioate (R02735, EC 5.1.1.7). Catalysed by diaminopimelate epimerase: EP01_12250.
7. meso-2,6-Diaminoheptanedioate <=> L-Lysine. meso-2,6-Diaminoheptanedioate <=> L-Lysine + CO2 (R00451, EC 4.1.1.20). Catalysed by diaminopimelate decarboxylase: EP01_04990.

## Shikimate pathway, phosphoenolpyruvate + erythrose-4P => chorismate (module M00022, partly present)
1. Phosphoenolpyruvate + D-Erythrose 4-phosphate <=> 2-Dehydro-3-deoxy-D-arabino-heptonate 7-phosphate. Phosphoenolpyruvate + D-Erythrose 4-phosphate + H2O <=> 2-Dehydro-3-deoxy-D-arabino-heptonate 7-phosphate + Orthophosphate (R01826, EC 2.5.1.54). Catalysed by 3-deoxy-7-phosphoheptulonate synthase: EP01_02595.
2. 2-Dehydro-3-deoxy-D-arabino-heptonate 7-phosphate <=> 3-Dehydroquinate. 2-Dehydro-3-deoxy-D-arabino-heptonate 7-phosphate <=> 3-Dehydroquinate + Orthophosphate (R03083, EC 4.2.3.4). Catalysed by 3-dehydroquinate synthase: EP01_02650.
3. 3-Dehydroquinate <=> 3-Dehydroshikimate. Reaction R03084. No gene is listed for this step.
4. 3-Dehydroshikimate <=> Shikimate. Shikimate + NADP+ <=> 3-Dehydroshikimate + NADPH + H+ (R02413, EC 1.1.1.25). Catalysed by shikimate dehydrogenase: EP01_03765.
5. Shikimate <=> Shikimate 3-phosphate. Reaction R02412. No gene is listed for this step.
6. Shikimate 3-phosphate <=> 5-O-(1-Carboxyvinyl)-3-phosphoshikimate. Phosphoenolpyruvate + Shikimate 3-phosphate <=> Orthophosphate + 5-O-(1-Carboxyvinyl)-3-phosphoshikimate (R03460, EC 2.5.1.19). Catalysed by 3-phosphoshikimate 1-carboxyvinyltransferase: EP01_02645.
7. 5-O-(1-Carboxyvinyl)-3-phosphoshikimate <=> Chorismate. 5-O-(1-Carboxyvinyl)-3-phosphoshikimate <=> Chorismate + Orthophosphate (R01714, EC 4.2.3.5). Catalysed by chorismate synthase: EP01_02635.

## Pantothenate biosynthesis, valine/L-aspartate => pantothenate (module M00119, partly present)
1. L-Valine <=> 3-Methyl-2-oxobutanoic acid. L-Valine + 2-Oxoglutarate <=> 3-Methyl-2-oxobutanoic acid + L-Glutamate (R01214, EC 2.6.1.42). Catalysed by branched-chain amino acid aminotransferase: EP01_15690.
2. 3-Methyl-2-oxobutanoic acid <=> 2-Dehydropantoate. 5,10-Methylenetetrahydrofolate + 3-Methyl-2-oxobutanoic acid + H2O <=> Tetrahydrofolate + 2-Dehydropantoate (R01226, EC 2.1.2.11). Catalysed by 3-methyl-2-oxobutanoate hydroxymethyltransferase: EP01_02985.
3. 2-Dehydropantoate <=> (R)-Pantoate. (R)-Pantoate + NADP+ <=> 2-Dehydropantoate + NADPH + H+ (R02472, EC 1.1.1.169). Catalysed by 2-dehydropantoate 2-reductase: EP01_02980.
4. New starting compound: L-Aspartate <=> beta-Alanine. L-Aspartate <=> beta-Alanine + CO2 (R00489, EC 4.1.1.11). Catalysed by aspartate 1-decarboxylase: EP01_03005.
5. (R)-Pantoate + beta-Alanine <=> Pantothenate. ATP + (R)-Pantoate + beta-Alanine <=> AMP + Diphosphate + Pantothenate (R02473, EC 6.3.2.1). Catalysed by pantoate--beta-alanine ligase: EP01_02990.

## Glyoxylate cycle (module M00012, partly present)
1. Acetyl-CoA + Oxaloacetate <=> Citrate. Citrate + CoA <=> Acetyl-CoA + H2O + Oxaloacetate (R00351, EC 2.3.3.1, 2.3.3.5). Catalysed by citrate synthase: EP01_17150; 2-methylcitrate synthase: EP01_08705.
2. Citrate <=> cis-Aconitate. Citrate <=> cis-Aconitate + H2O (R01325, EC 4.2.1.3). Catalysed by aconitate hydratase: EP01_01185, EP01_10040.
3. cis-Aconitate <=> Isocitrate. Isocitrate <=> cis-Aconitate + H2O (R01900, EC 4.2.1.3). Catalysed by aconitate hydratase: EP01_01185, EP01_10040.
4. Isocitrate <=> Glyoxylate. Reaction R00479. No gene is listed for this step.
5. Acetyl-CoA + Glyoxylate => (S)-Malate. Reaction R00472 or R00473 then R10612. No gene is listed for this step.
6. (S)-Malate <=> Oxaloacetate. (S)-Malate + NAD+ <=> Oxaloacetate + NADH + H+ (R00342, EC 1.1.1.37). Catalysed by malate dehydrogenase: EP01_14760.

## C5 isoprenoid biosynthesis, mevalonate pathway (module M00095, partly present)
1. Acetyl-CoA <=> Acetoacetyl-CoA. 2 Acetyl-CoA <=> CoA + Acetoacetyl-CoA (R00238, EC 2.3.1.16, 2.3.1.9). Catalysed by acetyl-CoA C-acetyltransferase: EP01_06375, EP01_06490; acetyl-CoA acyltransferase: EP01_05275.
2. Acetoacetyl-CoA + Acetyl-CoA <=> (S)-3-Hydroxy-3-methylglutaryl-CoA. Reaction R01978. No gene is listed for this step.
3. (S)-3-Hydroxy-3-methylglutaryl-CoA <=> (R)-Mevalonate. Reaction R02082. No gene is listed for this step.
4. (R)-Mevalonate <=> (R)-5-Phosphomevalonate. ATP + (R)-Mevalonate <=> ADP + (R)-5-Phosphomevalonate (R02245, EC 2.7.1.36). Catalysed by mevalonate kinase: EP01_04355.
5. (R)-5-Phosphomevalonate <=> (R)-5-Diphosphomevalonate. Reaction R03245. No gene is listed for this step.
6. (R)-5-Diphosphomevalonate <=> Isopentenyl diphosphate. ATP + (R)-5-Diphosphomevalonate <=> ADP + Orthophosphate + Isopentenyl diphosphate + CO2 (R01121, EC 4.1.1.33). Catalysed by diphosphomevalonate decarboxylase: EP01_04350.
7. Isopentenyl diphosphate <=> Dimethylallyl diphosphate (R01123, EC 5.3.3.2). Catalysed by isopentenyl-diphosphate Delta-isomerase: EP01_04335.

## dTDP-L-Rha biosynthesis, Glc-1P => dTDP-L-Rha (module M00793, partly present)
1. D-Glucose 1-phosphate <=> dTDP-glucose. dTTP + D-Glucose 1-phosphate <=> Diphosphate + dTDP-glucose (R02328, EC 2.7.7.24). Catalysed by glucose-1-phosphate thymidylyltransferase: EP01_05420.
2. dTDP-glucose <=> dTDP-4-oxo-6-deoxy-D-glucose. dTDP-glucose <=> dTDP-4-oxo-6-deoxy-D-glucose + H2O (R06513, EC 4.2.1.46). Catalysed by dTDP-glucose 4,6-dehydratase: EP01_05415.
3. dTDP-4-oxo-6-deoxy-D-glucose <=> dTDP-4-dehydro-beta-L-rhamnose. Reaction R06514. No gene is listed for this step.
4. dTDP-4-dehydro-beta-L-rhamnose <=> dTDP-L-rhamnose. Reaction R02777. No gene is listed for this step.

## Further reactions
  Delta7-Avenasterol <=> 5-Dehydroavenasterol. Delta7-Avenasterol + 2 Ferrocytochrome b5 + Oxygen + 2 H+ <=> 5-Dehydroavenasterol + 2 Ferricytochrome b5 + 2 H2O (R07486, EC 1.14.19.20). Catalysed by Delta7-sterol 5-desaturase: EP01_04755.
  Episterol <=> 5-Dehydroepisterol. Episterol + 2 Ferrocytochrome b5 + Oxygen + 2 H+ <=> 5-Dehydroepisterol + 2 Ferricytochrome b5 + 2 H2O (R07491, EC 1.14.19.20). Catalysed by Delta7-sterol 5-desaturase: EP01_04755.
  3-Oxo-OPC8-CoA <=> OPC6-CoA. OPC6-CoA + Acetyl-CoA <=> CoA + 3-Oxo-OPC8-CoA (R07891, EC 2.3.1.16). Catalysed by acetyl-CoA acyltransferase: EP01_05275.
  3-Oxo-OPC6-CoA <=> OPC4-CoA. OPC4-CoA + Acetyl-CoA <=> CoA + 3-Oxo-OPC6-CoA (R07895, EC 2.3.1.16). Catalysed by acetyl-CoA acyltransferase: EP01_05275.
  3-Oxo-OPC4-CoA <=> (+)-7-Isojasmonic acid CoA. (+)-7-Isojasmonic acid CoA + Acetyl-CoA <=> CoA + 3-Oxo-OPC4-CoA (R07899, EC 2.3.1.16). Catalysed by acetyl-CoA acyltransferase: EP01_05275.
  (S)-3-Hydroxy-3-methylglutaryl-CoA <=> (R)-Mevalonate. (R)-Mevalonate + CoA + 2 NAD+ <=> (S)-3-Hydroxy-3-methylglutaryl-CoA + 2 NADH + 2 H+ (R02081, EC 1.1.1.88). Catalysed by hydroxymethylglutaryl-CoA reductase: EP01_04340.
  (S)-3-Methyl-2-oxopentanoic acid <=> L-Isoleucine. L-Isoleucine + 2-Oxoglutarate <=> (S)-3-Methyl-2-oxopentanoic acid + L-Glutamate (R02199, EC 2.6.1.42). Catalysed by branched-chain amino acid aminotransferase: EP01_15690.
  3-(Imidazol-4-yl)-2-oxopropyl phosphate <=> L-Histidinol phosphate. L-Histidinol phosphate + 2-Oxoglutarate <=> 3-(Imidazol-4-yl)-2-oxopropyl phosphate + L-Glutamate (R03243, EC 2.6.1.9). Catalysed by histidinol-phosphate aminotransferase: EP01_15375.
  2-Phosphoglycolate <=> Glycolate. 2-Phosphoglycolate + H2O <=> Glycolate + Orthophosphate (R01334, EC 3.1.3.18). Catalysed by phosphoglycolate phosphatase: EP01_13830.
  Hydrogen peroxide <=> Oxygen. 2 Hydrogen peroxide <=> Oxygen + 2 H2O (R00009, EC 1.11.1.6). Catalysed by catalase: EP01_15760, EP01_18215.
  Glycine <=> L-Serine. 5,10-Methylenetetrahydrofolate + Glycine + H2O <=> Tetrahydrofolate + L-Serine (R00945, EC 2.1.2.1). Catalysed by glycine hydroxymethyltransferase: glyA (EP01_06070).
  Glycine <=> Ammonia. Glycine + Tetrahydrofolate + NAD+ <=> 5,10-Methylenetetrahydrofolate + Ammonia + CO2 + NADH + H+ (R01221, EC 1.4.1.27). Catalysed by glycine cleavage system P protein (glycine dehydrogenase): EP01_17730; dihydrolipoyl dehydrogenase: EP01_09810, EP01_18135; glycine cleavage system T protein (aminomethyltransferase): EP01_17695; glycine cleavage system H protein: EP01_13275, EP01_17690.
  2-Polyprenyl-6-hydroxyphenol <=> 2-Polyprenyl-6-methoxyphenol. 2-Polyprenyl-6-hydroxyphenol + S-Adenosyl-L-methionine <=> 2-Polyprenyl-6-methoxyphenol + S-Adenosyl-L-homocysteine (R08769, EC 2.1.1.222). Catalysed by 2-polyprenyl-6-hydroxyphenyl methylase / 3-demethylubiquinone-9 3-methyltransferase: EP01_03275.
  2-Methoxy-6-all-trans-polyprenyl-1,4-benzoquinol <=> 5-Methoxy-2-methyl-3-(all-trans-polyprenyl)benzene-1,4-diol. S-Adenosyl-L-methionine + 2-Methoxy-6-all-trans-polyprenyl-1,4-benzoquinol <=> S-Adenosyl-L-homocysteine + 5-Methoxy-2-methyl-3-(all-trans-polyprenyl)benzene-1,4-diol (R09737, EC 2.1.1.201). Catalysed by demethylmenaquinone methyltransferase / 2-methoxy-6-polyprenyl-1,4-benzoquinol methylase: EP01_02600.
  3-Demethylubiquinol <=> Ubiquinol. S-Adenosyl-L-methionine + 3-Demethylubiquinol <=> S-Adenosyl-L-homocysteine + Ubiquinol (R12657, EC 2.1.1.64). Catalysed by 2-polyprenyl-6-hydroxyphenyl methylase / 3-demethylubiquinone-9 3-methyltransferase: EP01_03275.
  D-Fructose 6-phosphate <=> D-Mannose 6-phosphate. D-Mannose 6-phosphate <=> D-Fructose 6-phosphate (R00772, EC 5.3.1.8). Catalysed by mannose-1-phosphate guanylyltransferase / mannose-6-phosphate isomerase: EP01_00040.
  D-Mannose 6-phosphate <=> D-Mannose 1-phosphate (R01818, EC 5.4.2.8). Catalysed by phosphomannomutase / phosphoglucomutase: EP01_12110.
  D-Mannose 1-phosphate <=> GDP-mannose. GTP + D-Mannose 1-phosphate <=> Diphosphate + GDP-mannose (R00885, EC 2.7.7.13). Catalysed by mannose-1-phosphate guanylyltransferase: EP01_12760; mannose-1-phosphate guanylyltransferase / mannose-6-phosphate isomerase: EP01_00040.
  Anthraniloyl-CoA <=> 2-Methylquinolin-4-ol. Anthraniloyl-CoA + 2 Malonyl-CoA <=> 2-Methylquinolin-4-ol + 3 CO2 + 3 CoA (R12049, EC 2.3.1.-). Catalysed by acyl carrier protein: EP01_06085.
  L-Methionine <=> S-Adenosyl-L-methionine. Orthophosphate + Diphosphate + S-Adenosyl-L-methionine <=> ATP + L-Methionine + H2O (R00177, EC 2.5.1.6). Catalysed by S-adenosylmethionine synthetase: EP01_18480.
  L-Tryptophan <=> 7-Chloro-L-tryptophan. L-Tryptophan + FADH2 + Cl- + Oxygen + H+ <=> 7-Chloro-L-tryptophan + FAD + 2 H2O (R09570, EC 1.14.19.9). Catalysed by tryptophan 7-halogenase: EP01_16870.
  Ammonia <=> L-Glutamine. ATP + L-Glutamate + Ammonia <=> ADP + Orthophosphate + L-Glutamine (R00253, EC 6.3.1.2). Catalysed by glutamine synthetase: glnA (EP01_13280).
  L-Glutamine <=> Carbamoyl phosphate. 2 ATP + L-Glutamine + HCO3- + H2O <=> 2 ADP + Orthophosphate + L-Glutamate + Carbamoyl phosphate (R00575, EC 6.3.5.5). Catalysed by carbamoyl-phosphate synthase large subunit: carB (EP01_18520); carbamoyl-phosphate synthase small subunit: EP01_18510.
  L-Homoserine <=> O-Phospho-L-homoserine. ATP + L-Homoserine <=> ADP + O-Phospho-L-homoserine (R01771, EC 2.7.1.39). Catalysed by homoserine kinase type II: EP01_06245.
  Chorismate <=> Prephenate (R01715, EC 5.4.99.5). Catalysed by chorismate mutase: EP01_14745.
  Phenylpyruvate <=> L-Phenylalanine. L-Phenylalanine + 2-Oxoglutarate <=> Phenylpyruvate + L-Glutamate (R00694, EC 2.6.1.1, 2.6.1.9). Catalysed by aspartate aminotransferase: EP01_17420; histidinol-phosphate aminotransferase: EP01_15375.
  L-Glutamate + L-Cysteine => gamma-L-Glutamyl-L-cysteine. ATP + L-Glutamate + L-Cysteine <=> ADP + Orthophosphate + gamma-L-Glutamyl-L-cysteine (R00894, EC 6.3.2.2). Catalysed by glutamate---cysteine ligase: EP01_11275.
  trans,trans-Farnesyl diphosphate <=> di-trans,poly-cis-Undecaprenyl diphosphate. trans,trans-Farnesyl diphosphate + 8 Isopentenyl diphosphate <=> di-trans,poly-cis-Undecaprenyl diphosphate + 8 Diphosphate (R06447, EC 2.5.1.31). Catalysed by undecaprenyl diphosphate synthase: EP01_11425.
  trans,trans-Farnesyl diphosphate <=> all-trans-Octaprenyl diphosphate. trans,trans-Farnesyl diphosphate + 5 Isopentenyl diphosphate <=> all-trans-Octaprenyl diphosphate + 5 Diphosphate (R09248, EC 2.5.1.90). Catalysed by octaprenyl-diphosphate synthase: EP01_17125.
  Acyl-carrier protein + Malonyl-CoA <=> Malonyl-[acyl-carrier protein]. Malonyl-CoA + Acyl-carrier protein <=> CoA + Malonyl-[acyl-carrier protein] (R01626, EC 2.3.1.39). Catalysed by [acyl-carrier-protein] S-malonyltransferase: EP01_00790, EP01_06095.
  Acetyl-CoA <=> Malonyl-CoA. ATP + Acetyl-CoA + HCO3- <=> ADP + Orthophosphate + Malonyl-CoA (R00742, EC 6.4.1.2). Catalysed by acetyl-CoA carboxylase, biotin carboxylase subunit: EP01_11790.
  Acetaldehyde <=> Acetate. Acetaldehyde + NAD+ + H2O <=> Acetate + NADH + H+ (R00710, EC 1.2.1.3). Catalysed by aldehyde dehydrogenase (NAD+): EP01_07610.
